One subsystem of Serinicoccus-marinus (paromita98/RECONSTRUCTION-OF-GENOME-SCALE-METABOLIC-MODEL), a genome-scale metabolic model of Serinicoccus marinus: 5 reactions and 5 genes.

reaction | equation | compartment | EC | gene rule | PMID
hydrogen-carbonate:L-glutamine amido-ligase (ADP-forming, carbamate-phosphorylating) | H2O + 2 ATP + L-Glutamine + H2CO3 → Phosphate + 2 H+ + 2 ADP + L-Glutamate + Carbamoylphosphate | cytosol | 6.3.5.5, 2.7.2.9 | NZ_CP043808_1_1851350_1847982 and NZ_CP043808_1_1852488_1851361 | -
N2-succinyl-L-ornithine:2-oxoglutarate 5-aminotransferase | 2-Oxoglutarate + N2-Succinyl-L-ornithine ⇌ L-Glutamate + N-Succinyl-L-glutamate 5-semialdehyde | cytosol | 2.6.1.81 | NZ_CP043808_1_1075387_1076643 | -
L-Citrulline:L-aspartate ligase (AMP-forming) | ATP + L-Aspartate + Citrulline → PPi + 2 H+ + AMP + L-Argininosuccinate | cytosol | 6.3.4.5 | NZ_CP043808_1_2533774_2532284 | -
2-(Nomega-L-arginino)succinate arginine-lyase (fumarate-forming) | L-Argininosuccinate ⇌ Fumarate + L-Arginine | cytosol | 4.3.2.1 | NZ_CP043808_1_1896987_1896046 | -
rxn07456 | NH3 + 2 ATP + H2CO3 → Phosphate + 2 H+ + 2 ADP + Carbamoylphosphate | cytosol | 6.3.5.5, 2.7.2.9 | NZ_CP043808_1_1851350_1847982 and NZ_CP043808_1_1852488_1851361 | -

Genes: NZ_CP043808_1_1851350_1847982, NZ_CP043808_1_1852488_1851361, NZ_CP043808_1_1896987_1896046, NZ_CP043808_1_2533774_2532284, NZ_CP043808_1_1075387_1076643

Subsystem: ARGSYN-SUCC-PWY